Reactions with no subsystem in Ligilactobacillus saerimneri 30a
Subsystem of 1227363.6 (emmamglass/ProbioticsAndWomensHealth), a genome-scale metabolic model of Ligilactobacillus saerimneri 30a. It holds 79 reactions and 67 genes.
Identifiers like nio:NITINOP_1277 are KEGG genes, often of other species, which seem to stand in for this genome's matching genes.

1. ATP:adenylylsulfate 3'-phosphotransferase (rxn03372_c), EC 2.7.1.25
   ATP + Adenylylselenate ⇌ 3'-Phosphoadenylylselenate + ADP + H+  (cytosol)
   Genes: nio:NITINOP_1277 or fer:FNB15_04195 or aar:Acear_1950 or nmv:NITMOv2_0338 or rpe:RPE_1761

2. 3-Methyl-2-Oxobutanoate:Lipoamide Oxidoreductase(Decarboxylating And Acceptor-2-Methylpropanoylating) (rxn30541_c), EC 1.2.4.4
   3-Methyl-2-oxobutanoate + Lipoamide + H+ → S-(2-Methylpropionyl)-dihydrolipoamide + CO2  (cytosol)
   Genes: sta:STHERM_c19760

3. 2-oxoisovalerate dehydrogenase, putative / 3-methyl-2-oxobutanoate dehydrogenase, putative / branched-chain alpha-keto acid dehydrogenase E1 alpha subunit, putative (rxn31250_c), EC 1.2.4.4
   2-Oxo-3-methylvalerate + H+ + Lipoamide ⇌ S-(2-Methylbutanoyl)-dihydrolipoamide + CO2  (cytosol)
   Genes: sta:STHERM_c19760

4. Acylphosphatase (rxn34191_c), EC 3.6.1.7
   1,3-Bisphospho-D-glycerate + H2O → 3-Phosphoglycerate + Phosphate + H+  (cytosol)
   Genes: ebm:SG0102_07980 or lrm:LRC_10520

5. Udp-N-Acetyl-D-Galactosamine:D-Glucuronyl-N-Acetyl-1,3-Beta-D-Galactosaminylproteoglycan Beta-1,4-N-Acetylgalactosaminyltransferase (rxn06741_c), EC 2.4.1.175
   D-Glucuronyl-N-acetyl-1,3-beta-D-galactosaminylproteoglycan + UDP-N-acetyl-D-galactosamine ⇌ N-Acetyl-beta-D-galactosaminyl-1,4-beta-D-glucuronyl-N-acetyl-1,3- beta-D-galactosaminylproteoglycan + UDP  (cytosol)
   Genes: this:HZT40_01845

6. 3'(2'),5'-BISPHOSPHATE-NUCLEOTIDASE-RXN (rxn32810_c), EC 3.1.3.7
   Adenosine 3-5-bisphosphate + H2O → Phosphate + AMP  (cytosol)
   Genes: acac:EYQ97_08455 or dal:Dalk_2742 or lhw:BSQ49_03665 or pri:PRIO_2916

7. Atp:L-Selenomethione S-Adenosyltransferase (rxn03264_c), EC 2.5.1.6
   H2O + ATP + Selenomethionine ⇌ Se-Adenosylselenomethionine + Phosphate + PPi + H+  (cytosol)
   Genes: lru:HMPREF0538_20310

8. dTDPglucose 4-epimerase (rxn32605_c), EC 5.1.3.2
   dTDPglucose ⇌ dTDP-galactose  (cytosol)
   Genes: lle:AYR59_02860 or lff:LBFF_0088 or mtu:Rv0806c

9. N-Acetylmuramoyl-Ala amidohydrolase (rxn02875_c), EC 3.5.1.28
   N-Acetylmuramoyl-Ala + H2O ⇌ N-Acetyl-D-muramoate + L-Alanine  (cytosol)
   Genes: lho:LOOC260_110020 or stc:str2006 or roc:HF520_02550 or drm:Dred_2798 or lsl:LSL_0899 or cdj:BFC22_03470 or cno:NT01CX_2157 or lsl:LSL_1516

10. Protein biosynthesis (protein_rxn)
   0.5 L-Alanine + 0.25 L-Arginine + 0.5 L-Asparagine + 0.5 L-Aspartate + 0.05 L-Cysteine + 0.25 L-Glutamine + 0.5 L-Glutamate + 0.5 Glycine + 0.05 L-Histidine + 0.5 L-Isoleucine + 0.5 L-Leucine + 0.5 L-Lysine + 0.25 L-Methionine + 0.5 L-Phenylalanine + 0.25 L-Proline + 0.5 L-Serine + 0.5 L-Threonine + 0.05 L-Tryptophan + 0.25 L-Tyrosine + 0.5 L-Valine + H2O + 20 ATP → Protein biosynthesis + 20 ADP + 20 Phosphate  (cytosol)

11. Biomass Reaction (biomass_GmNeg)
   0.4 Protein biosynthesis + 0.15 RNA transcription + 0.05 DNA replication + 0.05 Lipid + 0.2 Cofactor Pool + 20 H2O + 20 ATP → Biomass + 20 ADP + 20 Phosphate  (cytosol)

12. UDP-glucose:ditrans,octacis-undecaprenyl-phosphate glucose phosphotransferase (rxn16485_c), EC 2.7.8.31
   (2Z,6Z,10Z,14Z,18Z,22Z,26Z,30Z,34E,38E)-3,7,11,15,19,23,27,31,35,39,43-undecamethyltetratetraconta-2,6,10,14,18,22,26,30,34,38,42-undecaen-1-yl phosphate + UDP-glucose ⇌ alpha-D-Glucopyranosyl-diphospho-ditrans,octacis-undecaprenol + UMP  (cytosol)
   Genes: saci:Sinac_5390 or hmu:Hmuk_1450

13. L-Serine hydro-lyase (adding homocysteine) (rxn03380_c), EC 4.2.1.22
   L-Serine + Selenohomocysteine ⇌ Selenocystathionine + H2O  (cytosol)
   Genes: pbf:CFX0092_A0187

14. Monocarboxylic acid amide amidohydrolase (rxn06522_c), EC 3.5.1.4
   Monocarboxylic acid amide + H2O ⇌ Carboxylic acid + NH3  (cytosol)
   Genes: lagg:B0E33_10030

15. CTP:tRNA cytidylyltransferase (rxn16221_c), EC 2.7.7.72
   tRNA with a 3' cytidine + CTP ⇌ tRNA with a 3' CC + PPi + H+  (cytosol)
   Genes: lsl:LSL_0706 or tta:Theth_0316

16. ATP:tRNA adenylyltransferase (rxn16223_c), EC 2.7.7.72
   tRNA with a 3' CC + ATP ⇌ tRNA with a 3' CCA end + PPi + H+  (cytosol)
   Genes: lsl:LSL_0706 or tta:Theth_0316

17. NADH:(quinone-acceptor) oxidoreductase (rxn06429_c), EC 1.6.5.2
   Vitamin K + NADH + H+ ⇌ Reduced Vitamin K + NAD  (cytosol)
   Genes: lpg:BB562_14805 or bcz:BCE33L3128

18. [enzyme]-S-sulfanylcysteine:tRNA-uridine sulfurtransferase(ATP-hydrolysing) (rxn14132_c), EC 2.8.1.4
   tRNA uridine + C15812 + ATP ⇌ tRNA containing s2U + C15811 + PPi + AMP  (cytosol)
   Genes: lsi:HN6_00714

19. acetyl-[acyl-carrier-protein]: malonateS-[acyl-carrier-protein]transferase (rxn14087_c), EC 2.3.1.187
   Malonate + Acetyl-ACP + H+ ⇌ Acetate + Malonyl-acyl-carrierprotein-  (cytosol)
   Genes: pdm:ADU72_2060

20. O3-Acetyl-L-Serine:Thiosulfate 2-Amino-2-Carboxyethyltransferase (Reducing, L-Cysteine-Forming) (rxn05733_c), EC 2.5.1.47, 2.5.1.49
   H2S2O3 + O-Acetyl-L-serine + trdrd ⇌ Acetate + H+ + Sulfite + L-Cysteine + trdox  (cytosol)

21. Threonine dehydrogenase (rxn13143_c)
   H2O + NAD + L-Threonine ⇌ NADH + Acetate + Glycine + 2 H+  (cytosol)

22. Hydrogen Sulfide Nadp Oxidoreductase (rxn31408_c)
   3 H2O + NADP + H2S ⇌ NADPH + 5 H+ + Sulfite  (cytosol)
   Genes: ocm:CBP12_08965

23. Glucose 6-Phosphate Dehydrogenase (G6P-A) (rxn35355_c), EC 1.1.1.49
   NADP + 6-O-phosphonato-alpha-D-glucopyranose ⇌ NADPH + H+ + 6-phospho-D-glucono-1-5-lactone  (cytosol)
   Genes: lsi:HN6_00429

24. Pled (rxn26310_c), EC 2.7.7.65
   2 GTP ⇌ cdiGMP + 2 PPi + 2 H+  (cytosol)
   Genes: msz:MSSIH_1362 or rbs:RHODOSMS8_01342 or gba:J421_2715 or aar:Acear_0873

25. Phosphodiesterase (Misleading) (rxn26073_c), EC 3.1.4.52
   H2O + cdiGMP ⇌ 5'-Phosphoguanylyl(3'->5')guanosine + H+  (cytosol)
   Genes: boj:CBF45_09190

26. precorrin-6Y C5,15-methyltransferase (decarboxylating) (rxn04051_c), EC 2.1.1.132
   Cobalt-precorrin 6B + 2 S-Adenosyl-L-methionine ⇌ Cobalt-precorrin 8 + CO2 + 2 S-Adenosyl-homocysteine + H+  (cytosol)
   Genes: mema:MMAB1_2025

27. rxn03282 (rxn03282_c), EC 1.1.1.1
   5beta-Cholestane-3alpha,7alpha,26-triol + NAD ⇌ 3alpha,7alpha-Dihydroxy-5beta-cholestan-26-al + NADH + H+  (cytosol)
   Genes: lzh:D1B17_04335

28. Udp Glucose Nad 6 Oxidoreductase (rxn31394_c)
   H2O + NAD + UDP-glucose → NADH + 4 H+ + UDPglucuronate  (cytosol)
   Genes: lsl:LSL_0979

29. Alpha-D-Glucuronate:N-Acetyl-Beta-D-Galactosaminyl-(1->4)-Beta-D-Glucuronosyl-Proteoglycan 3-Beta-Glucuronosyltransferase (rxn07241_c), EC 2.4.1.226
   N-Acetyl-beta-D-galactosaminyl-(1->4)-beta-D- glucuronosylproteoglycan + UDPglucuronate ⇌ beta-D-Glucuronosyl-(1->3)-N-acetyl-beta-D-galactosaminyl-(1->4)- beta-D-glucuronosylproteoglycan + UDP  (cytosol)
   Genes: this:HZT40_01845

30. Methanol Hydrogen Peroxide Oxidoreductase (rxn31397_c), EC 1.11.1.21, 1.11.1.6, 1.11.1.7
   H2O2 + Methanol → Formaldehyde + 2 H2O  (cytosol)
   Genes: rsa:RSal33209_0845

31. Udp-Glucose:1,2-Diacyl-3-O-(Alpha-D-Glucopyranosyl)-Sn-Glycerol (1->2) Glucosyltransferase (rxn06869_c), EC 2.4.1.208
   1,2-Diacyl-3-O-(alpha-D-glucopyranosyl)-sn-glycerol + UDP-glucose ⇌ Glcalpha1->2Glcalpha1->3acyl2Gro + UDP  (cytosol)
   Genes: tle:Tlet_0010

32. 2-dehydro-L-idonate:NADP+ 5-oxidoreductase (rxn15833_c), EC 1.1.1.274
   2-Dehydro-D-galactonate + NADP ⇌ 2,5-diketo-D-gluconate + NADPH + H+  (cytosol)
   Genes: ldl:LBU_1547 or req:REQ_12270 or halr:EFA46_003105 or aab:A4R43_38380 or gbr:Gbro_3547

33. 4-(phosphonooxy)threonine:NAD oxidoreductase (rxn11663_c), EC 1.1.1.262
   NAD + 4-(Phosphonooxy)-threonine → NADH + CO2 + 3-Amino-2-oxopropyl phosphate  (cytosol)
   Genes: rhj:HZY79_12550

34. tRNA-guanine:queuine tRNA-ribosyltransferase (rxn06485_c), EC 2.4.2.29
   Base Q + tRNA guanine ⇌ tRNA queuine + Guanine  (cytosol)
   Genes: lmal:LM596_03830 or psf:PSE_3210

35. Cyanoglycoside glucohydrolase (rxn32425_c), EC 3.2.1.21
   Cyanoglycoside + H2O ⇌ Cyanohydrin + D-Glucose  (cytosol)
   Genes: noa:BKM31_32915

36. B-Galactosidase (rxn29965_c), EC 3.2.1.108, 3.2.1.23
   Galactose + D-Glucose → LACT + H2O  (cytosol)
   Genes: lrs:PX52LOC_03356

37. ATP:N-acetyl-D-glucosamine 1-phosphotransferase (rxn15882_c), EC 2.7.1.162
   ATP + N-Acetyl-beta-D-glucosamine ⇌ 2-acetamido-2-deoxy-1-O-phosphonato-alpha-D-glucopyranose + ADP + H+  (cytosol)
   Genes: sgn:SGRA_0649

38. Fructokinase (rxn33497_c), EC 2.7.1.1, 2.7.1.4
   ATP + D-Fructose ⇌ ADP + H+ + D-fructose-6-phosphate  (cytosol)
   Genes: ldx:LH506_08210

39. 1.3.1.10-RXN (rxn37889_c), EC 1.3.1.104, 1.3.1.39
   Acyl-[acyl-carrier protein] + NADP ⇌ trans-2,3-Dehydroacyl-[acyl-carrier protein] + NADPH + H+  (cytosol)
   Genes: lagl:BEN83_06325

40. Cofactor Pool (cofactor_rxn)
   0.005 ABEE + 0.005 Mn2+ + 0.005 Mg + 0.005 Na+ + 0.005 Ca2+ + 0.005 K+ + 0.005 BIOT + 0.005 PAN + 0.005 Pyridoxol + 0.005 Folate + 0.005 Nicotinamide + 0.005 Riboflavin + 0.005 Thiamin + 0.005 Co2+ + 0.005 Fe2+ + 0.005 Cl- + 0.005 Acetyl-CoA + 0.0005 CoA + 0.0005 FAD + 0.005 NAD + 0.005 NADH + 0.005 NADP + 0.005 NADPH + 0.005 ATP + 0.005 ADP + 0.5 Phosphate + 0.005 PPi + 0.005 GTP + 0.005 GDP → Cofactor Pool  (cytosol)

41. 4-Aminobenzoate Hydroxylase (rxn18920_c), EC 1.14.13.27
   NADH-P-OR-NOP + O2 + 2 H+ + ABEE ⇌ p-Aminophenol + NAD(P)+ + H2O + CO2  (cytosol)

42. Nitric Oxide,Nad(P)H:Oxygen Oxidoreductase (rxn20769_c), EC 1.14.12.17
   2 O2 + 2 NO + NADH-P-OR-NOP ⇌ H+ + 2 Nitrate + NAD(P)+  (cytosol)

43. Nitrite:Nitrite Oxidoreductase (rxn16597_c), EC 1.7.6.1
   3 Nitrite ⇌ Nitrate + 2 NO + H2O + H+  (cytosol)

44. rxn40643_c, EC 1.14.14.47
   3 Reduced-flavodoxins + 4 O2 + 2 L-Arginine + 4 H+ ⇌ 2 Citrulline + 3 Oxidized-flavodoxins + 4 H2O + 2 NO  (cytosol)

45. palmitoyl-UDP-glucosyltransferase (monoglucosyl) (rxn10280_c)
   1,2-Diacyl-sn-glycerol dihexadecanoyl + UDP-glucose ⇌ Monoglucosyl-1,2 dipalmitoylglycerol + UDP  (cytosol)

46. Lipid composition (lipid_rxn)
   0.005 Phosphatidylglycerophosphate ditetradecanoyl + 0.005 Phosphatidylglycerophosphate dihexadecanoyl + 0.005 Phosphatidylglycerol dioctadecanoyl + 0.005 Diglucosyl-1,2 dipalmitoylglycerol + 0.005 Diglucosyl-1,2 dimyristoylglycerol + 0.005 Monoglucosyl-1,2 dimyristoylglycerol + 0.005 Monoglucosyl-1,2 dipalmitoylglycerol → Lipid  (cytosol)

47. palmitoyl-UDP-glucosyltransferase (diglucosyl) (rxn10271_c)
   UDP-glucose + Monoglucosyl-1,2 dipalmitoylglycerol ⇌ UDP + Diglucosyl-1,2 dipalmitoylglycerol  (cytosol)

48. Protoporphyrinogen oxidase (rxn32239_c), EC 1.3.3.4
   ProtoporphyrinogenIX + 3 O2 + 6 H+ ⇌ 6 H2O + Protoporphyrin  (cytosol)

49. protoporphyrinogen oxidase anaerobic (rxn13893_c)
   ProtoporphyrinogenIX ⇌ 6 H+ + Protoporphyrin  (cytosol)

50. diacylglycerol kinase (n-C14:0) (rxn08295_c), EC 2.7.1.107
   1,2-Diacyl-sn-glycerol ditetradecanoyl + ATP ⇌ 1,2-ditetradecanoyl-sn-glycerol 3-phosphate + ADP  (cytosol)

51. CDP-Diacylglycerol pyrophostatase (n-C14:0) (rxn08200_c), EC 3.6.1.26
   CDP-1,2-ditetradecanoylglycerol + H2O ⇌ CMP + H+ + 1,2-ditetradecanoyl-sn-glycerol 3-phosphate  (cytosol)

52. 1-tetradecanoyl-sn-glycerol 3-phosphate O-acyltransferase (n-C14:0) (rxn08084_c), EC 2.3.1.51
   1-tetradecanoyl-sn-glycerol 3-phosphate + H+ + Myristoyl-ACP ⇌ 1,2-ditetradecanoyl-sn-glycerol 3-phosphate + ACP  (cytosol)

53. glycerol-3-phosphate acyltransferase (C14:0) (rxn08547_c), EC 2.3.1.15
   Glycerol-3-phosphate + Myristoyl-ACP ⇌ 1-tetradecanoyl-sn-glycerol 3-phosphate + ACP  (cytosol)

54. Hydrogen selenide:NADP+ oxidoreductase (rxn06418_c), EC 1.8.1.2
   3 H2O + 3 NADPH + Selenide ⇌ 3 NADP + 10 H+ + Selenite  (cytosol)

55. DNA replication (dna_rxn)
   dATP + 0.5 dCTP + TTP + 0.5 dGTP + 4 ATP + H2O → DNA replication + 4 ADP + 4 Phosphate + PPi  (cytosol)

56. CDP-Diacylglycerol pyrophostatase (n-C16:0) (rxn08202_c), EC 3.6.1.26
   CDP-1,2-dihexadecanoylglycerol + H2O ⇌ CMP + H+ + 1,2-dihexadecanoyl-sn-glycerol 3-phosphate  (cytosol)

57. Phospholipase A1 (phosphatidate, n-C16:0) (periplasm) (rxn09126_c), EC 3.1.1.32
   1,2-dihexadecanoyl-sn-glycerol 3-phosphate + H2O ⇌ 2-hexadecanoyl-sn-glycerol 3-phosphate + H+ + Palmitate  (cytosol)

58. Lysophospholipase L2 (2-acylglycerophosphotidate, n-C16:0) (rxn08820_c), EC 3.1.1.5
   H2O + 2-hexadecanoyl-sn-glycerol 3-phosphate ⇌ 2 H+ + Glycerol-3-phosphate + Palmitate  (cytosol)

59. Phosphatidylglycerol synthase (n-C14:0) (rxn09109_c), EC 2.7.8.5
   CDP-1,2-ditetradecanoylglycerol + Glycerol-3-phosphate ⇌ CMP + Phosphatidylglycerophosphate ditetradecanoyl  (cytosol)

60. Lysophospholipase L1 (2-acylglycerophosphotidate, n-C18:0) (periplasm) (rxn08801_c), EC 3.1.1.5
   H2O + 1-octadecanoyl-sn-glycerol 3-phosphate ⇌ H+ + Glycerol-3-phosphate + ocdca  (cytosol)

61. Phosphatidylglycerol synthase (n-C16:0) (rxn09111_c), EC 2.7.8.5
   Glycerol-3-phosphate + CDP-1,2-dihexadecanoylglycerol ⇌ CMP + Phosphatidylglycerophosphate dihexadecanoyl  (cytosol)

62. Phospholipase A2 (phosphatidate, n-C18:0) (periplasm) (rxn09149_c), EC 3.1.1.4
   1,2-dioctadecanoyl-sn-glycerol 3-phosphate + H2O ⇌ ocdca + 1-octadecanoyl-sn-glycerol 3-phosphate + 2 H+  (cytosol)

63. diacylglycerol kinase (n-C16:0) (rxn34879_c), EC 2.7.1.107
   ATP + 1,2-Diacyl-sn-glycerol dihexadecanoyl ⇌ ADP + 1,2-dihexadecanoyl-sn-glycerol 3-phosphate  (cytosol)

64. Lumped Isoleucine Synthesis (rxn33937_c), EC 1.1.1.86, 4.2.1.9
   2-Aceto-2-hydroxybutanoate + NADPH + H+ ⇌ H2O + NADP + 3MOP  (cytosol)

65. RNA transcription (rna_rxn)
   0.5 CTP + 0.5 UTP + 2 ATP + 0.5 GTP + H2O → RNA transcription + 2 ADP + 2 Phosphate + PPi  (cytosol)

66. E 4 Hydroxy 3 Methylbut 2 En 1 Yl Diphosphate Oxidized Ferredoxin Oxidoreductase Hydrating (rxn31548_c)
   10 H+ + 5 2-C-methyl-D-erythritol2-4-cyclodiphosphate + 2 Reducedferredoxin ⇌ 5 H2O + 5 1-Hydroxy-2-methyl-2-butenyl 4-diphosphate + 2 Oxidizedferredoxin  (cytosol)

67. myristoyl-UDP-glucosyltransferase (monoglucosyl) (rxn10281_c)
   UDP-glucose + 1,2-Diacyl-sn-glycerol ditetradecanoyl ⇌ UDP + Monoglucosyl-1,2 dimyristoylglycerol  (cytosol)

68. myristoyl-UDP-glucosyltransferase (diglucosyl) (rxn10272_c)
   UDP-glucose + Monoglucosyl-1,2 dimyristoylglycerol ⇌ UDP + Diglucosyl-1,2 dimyristoylglycerol  (cytosol)

69. Fatty acid oxidation (octadecanoate) (rxn10106_c)
   8 FADH2 + 8 NADH + PPi + AMP + 9 Acetyl-CoA + 9 H+ → 8 H2O + ATP + 8 NAD + 9 CoA + 8 FAD + ocdca  (cytosol)

70. L-aspartate oxidase (rxn13812_c)
   FAD + L-Aspartate + Glycerone-phosphate → 2 H2O + Phosphate + H+ + FADH2 + Quinolinate  (cytosol)

71. Nicotinate Nucleotide Pyrophosphate Phosphoribosyltransferase Carboxylating (rxn31437_c)
   H+ + 5 PRPP + 3 Quinolinate → 13 CO + 6 PPi + 3 Nicotinate ribonucleotide  (cytosol)

72. Sodium Pump (rxn18910_c), EC 3.6.3.9, 7.2.2.l
   2 K+ [extracellular] + H2O [extracellular] + ATP [cytosol] + 3 Na+ [extracellular] ⇌ ADP [cytosol] + Phosphate [cytosol] + H+ [cytosol] + 2 K+ [cytosol] + 3 Na+ [cytosol]

73. Acetyl-Coa Carboxylase (Biotin-Dependent) (rxn34705_c), EC 6.4.1.2
   Carboxybiotin-carboxyl-carrier protein + Acetyl-CoA ⇌ Holo-[carboxylase] + Malonyl-CoA  (cytosol)
   Genes: lagl:BEN83_06330 or lrt:LRI_0987 or lagl:BEN83_06335 or lrt:LRI_0986 or xdo:XDD1_2653

74. B-Ketoacyl Synthetase (Palmitate, N-C16:0) (rxn05291_c)
   14 NADPH + Acetyl-CoA + 20 H+ + 7 Malonyl-CoA → 6 H2O + 14 NADP + 8 CoA + 7 CO2 + Palmitate  (cytosol)

75. biotin carboxylase (rxn34708_c), EC 6.3.4.14
   ATP + H2CO3 + Holo-[carboxylase] ⇌ ADP + Phosphate + H+ + Carboxybiotin-carboxyl-carrier protein  (cytosol)
   Genes: lagl:BEN83_06340 or lrt:LRI_0985

76. cardiolipin hydrolase (periplasm, n-C18:0) (rxn08224_c)
   cardiolipin tetraoctadecanoyl + H2O ⇌ 1,2-dioctadecanoyl-sn-glycerol 3-phosphate + Phosphatidylglycerol dioctadecanoyl  (cytosol)

77. cardiolipin synthase (periplasmic, n-C18:0) (rxn08231_c)
   2 Phosphatidylglycerol dioctadecanoyl ⇌ Glycerol + cardiolipin tetraoctadecanoyl  (cytosol)

78. rxn41598_c, EC 1.18.6.2
   40 H2O + 40 ATP + N2 + 12 Reduced-ferredoxins ⇌ 40 ADP + 40 Phosphate + 2 NH3 + 26 H+ + 3 H2 + 12 Oxidized-ferredoxins  (cytosol)

79. rxn41785_c, EC 1.17.1.11
   NAD + 2 Formate + 2 Oxidized-ferredoxins ⇌ NADH + 2 CO2 + H+ + 2 Reduced-ferredoxins  (cytosol)